One subsystem of RPMI_8226 (SysBioChalmers/EnzymeConstrained_humanModels), a genome-scale metabolic model of Homo sapiens: 15 reactions and 10 genes.

1. HMR_4500, EC 2.7.8.-
   apo-[ACP] + CoA → [ACP] + PAP  (cytosol)
   Genes: AASDHPPT
   Evidence: PMID 12815048, 4561013

2. HMR_4715, EC 2.7.1.33, 2.7.1.34
   ATP + pantetheine → ADP + H+ + phosphopantetheine  (mitochondria)
   Genes: PANK3 or PANK2 or PANK1 or PANK4
   Evidence: PMID 13163064, 15105273, 15659606

3. HMR_4734, EC 2.7.7.3
   ATP + H+ + phosphopantetheine → dephospho-CoA + PPi  (mitochondria)
   Genes: COASY
   Evidence: PMID 11923312, 11994049, 13163064, 15893380

4. HMR_4058, EC 2.7.1.24
   ATP + dephospho-CoA → ADP + CoA + H+  (mitochondria)
   Genes: COASY
   Evidence: PMID 11923312, 11994049, 13163064, 15893380

5. HMR_4718, EC 2.7.1.33
   ATP + pantothenate → ADP + D-4-phosphopantothenate + H+  (cytosol)
   Genes: PANK3 or PANK2 or PANK1 or PANK4
   Evidence: PMID 10625688, 11923312, 13630913, 15105273, 15659606, 15893380, 16040613, 17242360, 2995137, 2999132, 4337331, 7084227

6. HMR_4723, EC 6.3.2.5
   CTP + cysteine + D-4-phosphopantothenate → (R)-4-phosphopantothenoyl-cysteine + CMP + H+ + PPi  (cytosol)
   Genes: PPCS
   Evidence: PMID 11923312, 12906824, 15893380

7. HMR_4725, EC 4.1.1.36
   (R)-4-phosphopantothenoyl-cysteine + H+ → CO2 + phosphopantetheine  (cytosol)
   Genes: PPCDC
   Evidence: PMID 11923312, 13630913, 15893380, 4459135, 6061681

8. HMR_4727, EC 2.7.7.3
   ATP + H+ + phosphopantetheine ⇌ dephospho-CoA + PPi  (cytosol)
   Genes: COASY
   Evidence: PMID 11923312, 11994049, 13163064, 15893380

9. HMR_3871, EC 2.7.1.24
   ATP + dephospho-CoA → ADP + CoA + H+  (cytosol)
   Genes: COASY
   Evidence: PMID 11923312, 11994049, 13163064, 15893380

10. HMR_4730, EC 2.7.1.33
   (R)-4-phosphopantothenoyl-cysteine + ADP + H+ ⇌ ATP + N-pantothenoylcysteine  (cytosol)
   Genes: PANK3 or PANK2 or PANK1 or PANK4
   Evidence: PMID 10625688, 13630913, 15105273, 15659606, 16040613

11. HMR_4716, EC 4.1.1.30
   H+ + N-pantothenoylcysteine → CO2 + pantetheine  (cytosol)
   Genes: GCDH
   Evidence: PMID 13163064

12. HMR_4714, EC 2.7.1.33, 2.7.1.34
   ATP + pantetheine → ADP + H+ + phosphopantetheine  (cytosol)
   Genes: PANK3 or PANK2 or PANK1 or PANK4
   Evidence: PMID 13163064, 15105273, 15659606

13. HMR_4731, EC 2.7.1.33
   (R)-4-phosphopantothenoyl-cysteine + ADP + H+ ⇌ ATP + N-pantothenoylcysteine  (mitochondria)
   Genes: PANK3 or PANK2 or PANK1 or PANK4
   Evidence: PMID 10625688, 13630913, 15105273, 15659606, 16040613

14. HMR_4733, EC 4.1.1.36
   (R)-4-phosphopantothenoyl-cysteine + H+ → CO2 + phosphopantetheine  (mitochondria)
   Genes: PPCDC
   Evidence: PMID 11923312, 13630913, 15893380, 4459135, 6061681

15. HMR_7731, EC 3.1.3.2
   CoA + H2O → dephospho-CoA + Pi  (lysosome)
   Genes: ACP2

Genes: COASY, AASDHPPT, PANK3, PANK2, PANK1, PANK4, GCDH, PPCS, PPCDC, ACP2

Subsystem: Pantothenate and CoA biosynthesis